Vitamin A metabolism in Escherichia coli DEC1D
Subsystem of AGORA2 Escherichia coli DEC1D, a genome-scale metabolic model of Escherichia coli DEC1D, version 2.01. It holds 4 reactions and 16 genes.

1. Retinol Dehydrogenase (All-Trans), EC 1.1.1.1, 1.1.1.105
   Nicotinamide adenine dinucleotide + All-trans-Retinol <=> proton + Nicotinamide adenine dinucleotide - reduced + All-trans-Retinal  (cytosol)
   Genes: WP_000645206.1 or WP_001058802.1 or BC41_RS14790 or BC41_RS20105 or BC41_RS18510 or BC41_RS13825 or WP_000234753.1 or WP_000737368.1 or WP_012578983.1 or BC41_RS01155 or BC41_RS22015 or BC41_RS03195

2. Retinol Isomerase (11-Cis), EC 5.2.1.7
   All-trans-Retinol <=> 11-cis-retinol  (cytosol)
   Genes: WP_001216322.1

3. Long-Chain-Alcohol O-Fatty-Acyltransferase, EC 2.3.1.75, 2.3.1.76, 2.3.1.135
   Palmitoyl-CoA (n-C16:0CoA) + 11-cis-retinol <=> 11-Cis-Retinyl-Palmitate + Coenzyme A  (cytosol)
   Genes: WP_000582973.1 or WP_000086706.1 or BC41_RS09590

4. Acyl-CoA:retinol O-acyltransferase
   Acyl coenzyme A + All-trans-Retinol <=> Retinyl Ester + Coenzyme A + proton  (cytosol)
   Genes: BC41_RS09590 or WP_000582973.1 or WP_000086706.1